Hyphomicrobium-nitrativorans (paromita98/RECONSTRUCTION-OF-GENOME-SCALE-METABOLIC-MODEL): fluoroacetate and fluorothreonine biosynthesis
Organism: Hyphomicrobium nitrativorans
12 reactions and 4 genes.

1. Adenosine:phosphate alpha-D-ribosyltransferase (rxn01138_c0), EC 2.4.2.1
   Phosphate + Adenosine <-> Adenine + Ribose 1-phosphate  (cytosol)

2. Deoxyadenosine:orthophosphate ribosyltransferase (rxn01859_c0), EC 2.4.2.1
   Phosphate + Deoxyadenosine <-> Adenine + deoxyribose-1-phosphate  (cytosol)

3. Deoxyguanosine:orthophosphate ribosyltransferase (rxn01446_c0), EC 2.4.2.1
   Phosphate + Deoxyguanosine <-> Guanine + deoxyribose-1-phosphate  (cytosol)

4. guanosine:phosphate alpha-D-ribosyltransferase (rxn01548_c0), EC 2.4.2.1
   Phosphate + Guanosine <-> Ribose 1-phosphate + Guanine  (cytosol)

5. inosine:phosphate alpha-D-ribosyltransferase (rxn01358_c0), EC 2.4.2.1
   Phosphate + Inosine <-> Ribose 1-phosphate + HYXN  (cytosol)

6. Deoxyinosine:orthophosphate ribosyltransferase (rxn01985_c0), EC 2.4.2.1
   Phosphate + Deoxyinosine <-> HYXN + deoxyribose-1-phosphate  (cytosol)

7. deoxyuridine:orthophosphate 2-deoxy-D-ribosyltransferase (rxn01799_c0), EC 2.4.2.1
   Phosphate + Deoxyuridine <-> Uracil + deoxyribose-1-phosphate  (cytosol)

8. purine-nucleoside:phosphate ribosyltransferase (rxn01684_c0), EC 2.4.2.1
   Phosphate + Nebularine <-> Ribose 1-phosphate + Purine  (cytosol)

9. N-Ribosylnicotinamide:orthophosphate ribosyltransferase (rxn01646_c0), EC 2.4.2.1
   Phosphate + N-Ribosylnicotinamide -> H+ + Ribose 1-phosphate + Nicotinamide  (cytosol)

10. Nicotinate D-ribonucleoside:orthophosphate ribosyltransferase (rxn01647_c0), EC 2.4.2.1
   Phosphate + Nicotinate D-ribonucleoside -> H+ + Ribose 1-phosphate + Niacin  (cytosol)

11. Xanthosine:orthophosphate ribosyltransferase (rxn01649_c0), EC 2.4.2.1
   Phosphate + Xanthosine -> Ribose 1-phosphate + XAN  (cytosol)

12. fluoroacetaldehyde:NAD+ oxidoreductase (rxn04951_c0), EC 1.2.1.69
   H2O + NAD + Fluoroacetaldehyde <-> 2 H+ + NADH + HFA  (cytosol)
   Genes: NC_022997_1_1481139_1479727 or NC_022997_1_2173872_2172448 or NC_022997_1_2432371_2430950 or NC_022997_1_2652127_2653641